iRJ1321_auto (pwendering/respiration_modelling): Lipid metabolism: Linoleic acid metabolism
Organism: an organism or community that the file does not name
3 reactions and 6 genes.

1. Linoleoyl-CoA,hydrogen-donor:oxygen oxidoreductase, EC 1.14.19.-
   H+ + Reduced nicotinamide adenine dinucleotide phosphate + Oxygen + Linoleate → 2 H2O + NADP+ + (6Z,9Z,12Z)-Octadecatrienoic acid  (cytoplasm)
   Genes: (Naga_101483g1) or (Naga_100115g11) or (Naga_102739g1)

2. delta12-fatty acid dehydrogenase, EC 1.14.99.33
   H+ + Reduced nicotinamide adenine dinucleotide phosphate + Oxygen + Linoleate → 2 H2O + NADP+ + (9Z)-Octadec-9-en-12-ynoate  (cytoplasm)
   Genes: (Naga_100427g6) or (Naga_100545g1) or (Naga_100092g4)

3. Linoleoyl-CoA,hydrogen-donor:oxygen oxidoreductase, EC 1.14.19.-
   2 H+ + Reduced nicotinamide adenine dinucleotide phosphate + Oxygen + Linoleate → 2 H2O + NADP+ + (9Z,12Z,15Z)-Octadecatrienoic acid  (cytoplasm)
   Genes: (Naga_101483g1) or (Naga_100115g11) or (Naga_102739g1)